Inositol phosphate metabolism in Veillonella parvula ATCC 17745
Subsystem of AGORA2 Veillonella parvula ATCC 17745, a genome-scale metabolic model of Veillonella parvula ATCC 17745, version 2.01. It holds 3 reactions and 6 genes.

reaction | equation | compartment | EC | gene rule | PMID
D-2,3-Dikety 4-deoxy-epi-inisitol dehydratase | D-2,3-Diketo 4-deoxy-epi-inositol + H2O => 5-Deoxy glucuronic acid + H+ | cytosol | 3.7.1.22 | HMPREF1035_RS08770 | -
Inositol-1, 4, 5-Trisphosphate 3-Kinase | ATP + 1D-myo-inositol 1,4,5-trisphosphate(6-) => ADP + H+ + 1D-myo-inositol 1,3,4,5-tetrakisphosphate(8-) | cytosol | - | lpxK or HMPREF1035_RS06885 | -
ATP:1-phosphatidyl-1D-myo-inositol-4-phosphate 5-phosphotransferase | ATP + 1-phosphatidyl-1D-myo-inositol 4-phosphate(3-) <=> ADP + H+ + phosphatidylinositol 4,5-bisphosphate | cytosol | - | WP_004696128.1 or WP_004694951.1 or WP_004693019.1 | -